Lipopolysaccharide biosynthesis in Alistipes putredinis DSM 17216
Subsystem of . (ModelSEED/MicrobiomeNotebooks), a genome-scale metabolic model of Alistipes putredinis DSM 17216. It holds 12 reactions and 12 genes.
The model file names no subsystems; reactions are grouped by the subsystem or pathway that their identifiers have in BiGG, VMH, KEGG or MetaCyc, so a group may be only a fragment of its pathway.

- H2O + Phosphoenolpyruvate + D-Arabinose5-phosphate → Phosphate + 3-Deoxy-D-manno-octulosonate8-phosphate in the cytosol. phosphoenolpyruvate:D-arabinose-5-phosphate C-(1-carboxyvinyl)transferase (phosphate-hydrolysing, 2-carboxy-2-oxoethyl-forming) (EC 2.5.1.55, 4.1.2.16), encoded by MDNHKG_03280.
- H2O + 3-Deoxy-D-manno-octulosonate8-phosphate → Phosphate + KDO in the cytosol. 3-Deoxy-D-manno-octulosonate-8-phosphate 8-phosphohydrolase (EC 3.1.3.45), encoded by MDNHKG_09580.
- CTP + KDO → PPi + H+ + CMP-KDO in the cytosol. CTP:3-deoxy-D-manno-octulosonate cytidylyltransferase (EC 2.7.7.38), encoded by MDNHKG_03275.
- CMP-KDO + KDO-lipid IV(A) ⇌ CMP + H+ + kdo2-lipid iva in the cytosol. CMP-3-deoxy-D-manno-oct-2-ulosonate:(KDO)-lipid IVA 3-deoxy-D-manno-oct-2-ulosonate transferase (EC 2.4.99.13), encoded by MDNHKG_04150.
- kdo2-lipid iva + Dodecanoyl-ACP → Lauroyl-KDO2-lipid IV(A) + ACP in the cytosol. Endotoxin Synthesis (lauroyl transferase) (EC 2.3.1.-, 2.3.1.241), encoded by MDNHKG_08755 or MDNHKG_08755.
- CMP-KDO + Lipid IV(A) ⇌ CMP + H+ + KDO-lipid IV(A) in the cytosol. CMP-3-deoxy-D-manno-oct-2-ulosonate:lipid IVA 3-deoxy-D-manno-oct-2-ulosonate transferase (EC 2.4.99.12), encoded by MDNHKG_04150.
- UDP-N-acetylglucosamine + H+ + HMA → UDP-3-O-(beta-hydroxymyristoyl)-N-acetylglucosamine + ACP in the cytosol. (R)-3-Hydroxytetradecanoly-[acyl-carrier-protein]:UDP-N-acetyl-glucosamine 3-O-(3-hydroxytetradecanoyl)transferase (EC 2.3.1.129), encoded by MDNHKG_05250 and MDNHKG_04175.
- H2O + UDP-3-O-(beta-hydroxymyristoyl)-N-acetylglucosamine ⇌ Acetate + UDP-3-O-(beta-hydroxymyristoyl)-D-glucosamine in the cytosol. UDP-3-O-[(3R)-3-hydroxymyristoyl]-N-acetylglucosamine amidohydrolase (EC 3.5.1.108), encoded by MDNHKG_05255.
- UDP-3-O-(beta-hydroxymyristoyl)-D-glucosamine + HMA → UDP-2,3-bis(3-hydroxytetradecanoyl)glucosamine + ACP in the cytosol. (3R)-3-hydroxymyristoyl-[acyl-carrier protein]:UDP-3-O-[(3R)-3-hydroxymyristoyl]-alpha-D-glucosamine N-acetyltransferase (EC 2.3.1.191), encoded by MDNHKG_02750.
- UDP-2,3-bis(3-hydroxytetradecanoyl)glucosamine + Lipid X ⇌ UDP + Lipid A disaccharide in the cytosol. UDP-2,3-bis(3-hydroxytetradecanoyl)glucosamine:2,3-bis-(3-hydroxytetradecanoyl)-alpha-D-glucosaminyl-1-phosphate 2,3-bis(3-hydroxytetradecanoyl)-glucosaminyltransferase (EC 2.4.1.182), encoded by MDNHKG_11070.
- ATP + Lipid A disaccharide → ADP + H+ + Lipid IV(A) in the cytosol. ATP:2,3,2',3'-tetrakis(3-hydroxytetradecanoyl)-D-glucosaminyl-beta-D-1,6-glucosaminyl-alpha-phosphate 4-O'-phosphotransferase (EC 2.7.1.130), encoded by MDNHKG_03410.
- H2O + UDP-2,3-bis(3-hydroxytetradecanoyl)glucosamine → 2 H+ + UMP + Lipid X in the cytosol. UDP-2,3-bis[(3R)-3-hydroxymyristoyl]-alpha-D-glucosamine 2,3-bis[(3R)-3-hydroxymyristoyl]-beta-D-glucosaminyl 1-phosphate phosphohydrolase (EC 3.6.1.54), encoded by MDNHKG_05015.